Phosphate and sulfur in an organism or community that the file does not name
Subsystem of 1252 (emmaatlls/git_repository_emma), a genome-scale metabolic model of an organism or community that the file does not name. It holds 3 reactions and 1 gene.
The model file names no subsystems; reactions are grouped by the subsystem or pathway that their identifiers have in BiGG, VMH, KEGG or MetaCyc, so a group may be only a fragment of its pathway.

- Flavin mononucleotide reduced C17H21N4O9P + Hexanesulfonate + O2 → FMN C17H19N4O9P + H2O + H+ + Hexanal + Sulfite in the cytosol. FMN dependent monooxygenase  hexanesulfonate, encoded by JKJOLH_03998. MetaNetX MNXR99490.
- Flavin mononucleotide reduced C17H21N4O9P + O2 + Taurine → Aminoacetaldehyde C2H5NO + FMN C17H19N4O9P + H2O + H+ + Sulfite in the cytosol. FMN dependent monooxygenase  taurine, encoded by JKJOLH_03998. MetaNetX MNXR99492.
- Flavin mononucleotide reduced C17H21N4O9P + Methanesulfonate + O2 → Formaldehyde + FMN C17H19N4O9P + H2O + H+ + Sulfite in the cytosol. FmnRD dependent monooxygenase  methanesulfonate, encoded by JKJOLH_03998. MetaNetX MNXR99497.